Valine, leucine, and isoleucine metabolism in an organism or community that the file does not name
Subsystem of ECOR50_model (tsuruubi/ECORMA), a genome-scale metabolic model of an organism or community that the file does not name. It holds 18 reactions and 21 genes.
The model file names no subsystems; reactions are grouped by the subsystem or pathway that their identifiers have in BiGG, VMH, KEGG or MetaCyc, so a group may be only a fragment of its pathway.

1. Dihydroxy-acid dehydratase (2,3-dihydroxy-3-methylbutanoate), EC 4.2.1.9
   (R)-2,3-Dihydroxy-3-methylbutanoate → 3-Methyl-2-oxobutanoate + H2O  (cytosol)
   Genes: ECOR50_cds_3598
   Rhea 24809, 24810; KEGG R04441; MetaNetX MNXR97358

2. 2-isopropylmalate synthase, EC 2.3.3.13
   3-Methyl-2-oxobutanoate + Acetyl-CoA + H2O → 3-Carboxy-3-hydroxy-4-methylpentanoate + CoA + H+  (cytosol)
   Genes: ECOR50_cds_0761
   Rhea 21524, 21525; KEGG R01213; MetaNetX MNXR100879

3. 2-isopropylmalate hydratase, EC 4.2.1.33
   2-Isopropylmaleate + H2O ⇌ 3-Carboxy-3-hydroxy-4-methylpentanoate  (cytosol)
   Genes: ECOR50_cds_0763 or (ECOR50_cds_0763 and ECOR50_cds_0764)
   Rhea 16293, 16294; KEGG R03968; MetaNetX MNXR100826

4. Valine transaminase, EC 2.6.1.42, 2.6.1.6
   2-Oxoglutarate + L-Valine ⇌ 3-Methyl-2-oxobutanoate + L-Glutamate  (cytosol)
   Genes: ECOR50_cds_3597
   Rhea 24813, 24814; KEGG R01214; MetaNetX MNXR96230

5. Valine-pyruvate aminotransferase, EC 2.6.1.66
   3-Methyl-2-oxobutanoate + L-Alanine ⇌ Pyruvate + L-Valine  (cytosol)
   Genes: ECOR50_cds_2118 or ECOR50_cds_4681
   Rhea 22912, 22913; KEGG R01215; MetaNetX MNXR105217

6. 2-aceto-2-hydroxybutanoate synthase, EC 2.2.1.6
   2-Oxobutanoate + H+ + Pyruvate → (S)-2-Aceto-2-hydroxybutanoate + CO2  (cytosol)
   Genes: (ECOR50_cds_0757 and ECOR50_cds_0758) or (ECOR50_cds_3595 and ECOR50_cds_3596) or (ECOR50_cds_4013 and ECOR50_cds_4014)
   Rhea 27654, 27655; KEGG R08648; MetaNetX MNXR95260

7. Ketol-acid reductoisomerase (2-Acetolactate), EC 1.1.1.86
   (S)-2-Aceto-2-hydroxybutanoate + H+ + NADPH ⇌ (R)-2,3-Dihydroxy-3-methylpentanoate + NADP+  (cytosol)
   Genes: ECOR50_cds_3601
   Rhea 13493, 13494; MetaNetX MNXR100902

8. Dihydroxy-acid dehydratase (2,3-dihydroxy-3-methylpentanoate), EC 4.2.1.9
   (R)-2,3-Dihydroxy-3-methylpentanoate → (S)-3-Methyl-2-oxopentanoate + H2O  (cytosol)
   Genes: ECOR50_cds_3598
   Rhea 27694, 27695; KEGG R05070; MetaNetX MNXR97359

9. Isoleucine transaminase, EC 2.6.1.42
   2-Oxoglutarate + L-Isoleucine ⇌ (S)-3-Methyl-2-oxopentanoate + L-Glutamate  (cytosol)
   Genes: ECOR50_cds_3597
   Rhea 24801, 24802; KEGG R02199; MetaNetX MNXR96228

10. Leucine transaminase (irreversible), EC 2.6.1.42, 2.6.1.6, 2.6.1.67
   4-Methyl-2-oxopentanoate + L-Glutamate → 2-Oxoglutarate + L-Leucine  (cytosol)
   Genes: ECOR50_cds_3597 or ECOR50_cds_3917
   Rhea 18321, 18322; KEGG R01090; MetaNetX MNXR96229

11. Acetolactate synthase, EC 2.2.1.6
   H+ + 2 Pyruvate → (S)-2-Acetolactate + CO2  (cytosol)
   Genes: ECOR50_cds_3595 or (ECOR50_cds_0757 and ECOR50_cds_0758) or (ECOR50_cds_3595 and ECOR50_cds_3596) or (ECOR50_cds_4013 and ECOR50_cds_4014)
   Rhea 25249, 25250; KEGG R00226; MetaNetX MNXR95271

12. Ketol-acid reductoisomerase (2,3-dihydroxy-3-methylbutanoate), EC 1.1.1.383, 1.1.1.86
   (R)-2,3-Dihydroxy-3-methylbutanoate + NADP+ ⇌ (S)-2-Acetolactate + H+ + NADPH  (cytosol)
   Genes: ECOR50_cds_3601
   Rhea 22068, 22069; KEGG R04439; MetaNetX MNXR97523

13. 3-isopropylmalate dehydrogenase, EC 1.1.1.85
   3-Carboxy-2-hydroxy-4-methylpentanoate + NAD+ → 3-Carboxy-4-methyl-2-oxopentanoate + H+ + NADH  (cytosol)
   Genes: ECOR50_cds_0150 or ECOR50_cds_0762
   Rhea 10892, 10893; KEGG R04426; MetaNetX MNXR100878

14. 2-Oxo-4-methyl-3-carboxypentanoate decarboxylation, EC 1.1.1.85
   3-Carboxy-4-methyl-2-oxopentanoate + H+ → 4-Methyl-2-oxopentanoate + CO2  (cytosol)
   Genes: ECOR50_cds_0762 (can also be spontaneous)
   Rhea 25078, 25079; KEGG R01652; MetaNetX MNXR102180

15. 3-isopropylmalate dehydratase, EC 4.2.1.33
   3-Carboxy-2-hydroxy-4-methylpentanoate ⇌ 2-Isopropylmaleate + H2O  (cytosol)
   Genes: ECOR50_cds_0763 or (ECOR50_cds_0763 and ECOR50_cds_0764)
   Rhea 10676, 10677; KEGG R04001; MetaNetX MNXR100827

16. Methylmalonate semialdehyde dehydrogenase, EC 1.2.1.27
   2-Methyl-3-oxopropanoate + CoA + NAD+ → CO2 + NADH + Propanoyl-CoA  (cytosol)
   KEGG R00922; MetaNetX MNXR101662

17. L-threonine deaminase, EC 4.3.1.19
   L-Threonine → 2-Oxobutanoate + Ammonium  (cytosol)
   Genes: ECOR50_cds_0136 or ECOR50_cds_2954 or ECOR50_cds_3599 or ECOR50_cds_3760
   Rhea 22108, 22109; KEGG R00996; MetaNetX MNXR104714

18. Isoleucine biosynthesi step i
   2-Oxobutanoate + Hydroxy ethyl Thiamin diphosphate → (S)-2-Aceto-2-hydroxybutanoate + Thiamine diphosphate  (cytosol)
   Genes: ECOR50_cds_3595 or (ECOR50_cds_0757 and ECOR50_cds_0758)
   MetaNetX MNXR105294